One subsystem of modelKMX_Humantransferin (edkerk/pcSecYeastSpecies), a genome-scale metabolic model of an organism or community that the file does not name: 21470 reactions and 269 genes (part 74 of 97).
The model file names no subsystems; reactions are grouped by the subsystem or pathway that their identifiers have in BiGG, VMH, KEGG or MetaCyc, so a group may be only a fragment of its pathway.

15392. active diffusion: ergosterol [c]=>[e]
   ATP [cytoplasm] + H2O [cytoplasm] + ergosterol [cytoplasm] -> H+ [cytoplasm] + ADP [cytoplasm] + phosphate [cytoplasm] + ergosterol [extracellular]
   Genes: KLMA_10710

15393. active diffusion: ergosterol [e]=>[c]
   ATP [cytoplasm] + H2O [cytoplasm] + ergosterol [extracellular] -> H+ [cytoplasm] + ADP [cytoplasm] + phosphate [cytoplasm] + ergosterol [cytoplasm]
   Genes: KLMA_10653

15394. active diffusion: ergosterol [c]=>[e]
   ATP [cytoplasm] + H2O [cytoplasm] + ergosterol [cytoplasm] -> H+ [cytoplasm] + ADP [cytoplasm] + phosphate [cytoplasm] + ergosterol [extracellular]
   Genes: KLMA_50290

15395. diffusion: ergosterol [e]<=>[c]
   ergosterol [extracellular] -> ergosterol [cytoplasm]
   Genes: KLMA_50573

15396. diffusion: ergosterol [c]<=>[r]
   ergosterol [cytoplasm] <-> ergosterol[endoplasmic reticulum]

15397. diffusion: ergosterol [e]<=>[c]
   ergosterol [cytoplasm] -> ergosterol [extracellular]
   Genes: KLMA_50573

15398. active diffusion: ethanol [c]=>[e]
   ATP [cytoplasm] + H2O [cytoplasm] + ethanol [cytoplasm] -> H+ [cytoplasm] + ADP [cytoplasm] + phosphate [cytoplasm] + ethanol [extracellular]
   Genes: KLMA_20471

15399. active diffusion: ethanol [e]=>[c]
   ATP [cytoplasm] + H2O [cytoplasm] + ethanol [extracellular] -> H+ [cytoplasm] + ADP [cytoplasm] + ethanol [cytoplasm] + phosphate [cytoplasm]
   Genes: KLMA_10655

15400. active diffusion: ethanol [c]=>[e]
   ATP [cytoplasm] + H2O [cytoplasm] + ethanol [cytoplasm] -> H+ [cytoplasm] + ADP [cytoplasm] + phosphate [cytoplasm] + ethanol [extracellular]
   Genes: KLMA_10655

15401. active diffusion: ethanol [e]=>[c]
   ATP [cytoplasm] + H2O [cytoplasm] + ethanol [extracellular] -> H+ [cytoplasm] + ADP [cytoplasm] + ethanol [cytoplasm] + phosphate [cytoplasm]
   Genes: KLMA_40244

15402. active diffusion: ethanol [c]=>[e]
   ATP [cytoplasm] + H2O [cytoplasm] + ethanol [cytoplasm] -> H+ [cytoplasm] + ADP [cytoplasm] + phosphate [cytoplasm] + ethanol [extracellular]
   Genes: KLMA_40244

15403. active diffusion: ethanol [e]=>[c]
   ATP [cytoplasm] + H2O [cytoplasm] + ethanol [extracellular] -> H+ [cytoplasm] + ADP [cytoplasm] + ethanol [cytoplasm] + phosphate [cytoplasm]
   Genes: KLMA_40245

15404. active diffusion: ethanol [c]=>[e]
   ATP [cytoplasm] + H2O [cytoplasm] + ethanol [cytoplasm] -> H+ [cytoplasm] + ADP [cytoplasm] + phosphate [cytoplasm] + ethanol [extracellular]
   Genes: KLMA_40245

15405. active diffusion: ethanol [e]=>[c]
   ATP [cytoplasm] + H2O [cytoplasm] + ethanol [extracellular] -> H+ [cytoplasm] + ADP [cytoplasm] + ethanol [cytoplasm] + phosphate [cytoplasm]
   Genes: KLMA_10653

15406. active diffusion: ethanol [c]=>[e]
   ATP [cytoplasm] + H2O [cytoplasm] + ethanol [cytoplasm] -> H+ [cytoplasm] + ADP [cytoplasm] + phosphate [cytoplasm] + ethanol [extracellular]
   Genes: KLMA_10653

15407. antiport: ethanol vs H+ [e]<=>[c]
   H+ [cytoplasm] + ethanol [extracellular] -> ethanol [cytoplasm] + H+ [extracellular]
   Genes: KLMA_30001

15408. antiport: ethanol vs H+ [e]<=>[c]
   ethanol [cytoplasm] + H+ [extracellular] -> H+ [cytoplasm] + ethanol [extracellular]
   Genes: KLMA_30001

15409. antiport: ethanol vs H+ [e]<=>[c]
   H+ [cytoplasm] + ethanol [extracellular] -> ethanol [cytoplasm] + H+ [extracellular]
   Genes: KLMA_50001

15410. antiport: ethanol vs H+ [e]<=>[c]
   ethanol [cytoplasm] + H+ [extracellular] -> H+ [cytoplasm] + ethanol [extracellular]
   Genes: KLMA_50001

15411. antiport: ethanol vs H+ [e]<=>[c]
   H+ [cytoplasm] + ethanol [extracellular] -> ethanol [cytoplasm] + H+ [extracellular]
   Genes: KLMA_50327

15412. antiport: ethanol vs H+ [e]<=>[c]
   ethanol [cytoplasm] + H+ [extracellular] -> H+ [cytoplasm] + ethanol [extracellular]
   Genes: KLMA_50327

15413. antiport: ethanol vs H+ [e]<=>[c]
   H+ [cytoplasm] + ethanol [extracellular] -> ethanol [cytoplasm] + H+ [extracellular]
   Genes: KLMA_60558

15414. antiport: ethanol vs H+ [e]<=>[c]
   ethanol [cytoplasm] + H+ [extracellular] -> H+ [cytoplasm] + ethanol [extracellular]
   Genes: KLMA_60558

15415. antiport: ethanol vs H+ [e]<=>[c]
   H+ [cytoplasm] + ethanol [extracellular] -> ethanol [cytoplasm] + H+ [extracellular]
   Genes: KLMA_70001

15416. antiport: ethanol vs H+ [e]<=>[c]
   ethanol [cytoplasm] + H+ [extracellular] -> H+ [cytoplasm] + ethanol [extracellular]
   Genes: KLMA_70001

15417. antiport: ethanol vs H+ [e]<=>[c]
   H+ [cytoplasm] + ethanol [extracellular] -> ethanol [cytoplasm] + H+ [extracellular]
   Genes: KLMA_50233

15418. antiport: ethanol vs H+ [e]<=>[c]
   ethanol [cytoplasm] + H+ [extracellular] -> H+ [cytoplasm] + ethanol [extracellular]
   Genes: KLMA_50233

15419. antiport: ethanol vs H+ [e]<=>[c]
   H+ [cytoplasm] + ethanol [extracellular] -> ethanol [cytoplasm] + H+ [extracellular]
   Genes: KLMA_30276

15420. antiport: ethanol vs H+ [e]<=>[c]
   ethanol [cytoplasm] + H+ [extracellular] -> H+ [cytoplasm] + ethanol [extracellular]
   Genes: KLMA_30276

15421. antiport: ethanol vs H+ [e]<=>[c]
   H+ [cytoplasm] + ethanol [extracellular] -> ethanol [cytoplasm] + H+ [extracellular]
   Genes: KLMA_40096

15422. antiport: ethanol vs H+ [e]<=>[c]
   ethanol [cytoplasm] + H+ [extracellular] -> H+ [cytoplasm] + ethanol [extracellular]
   Genes: KLMA_40096

15423. antiport: ethanol vs H+ [e]<=>[c]
   H+ [cytoplasm] + ethanol [extracellular] -> ethanol [cytoplasm] + H+ [extracellular]
   Genes: KLMA_20544

15424. antiport: ethanol vs H+ [e]<=>[c]
   ethanol [cytoplasm] + H+ [extracellular] -> H+ [cytoplasm] + ethanol [extracellular]
   Genes: KLMA_20544

15425. antiport: ethanol vs H+ [e]<=>[c]
   H+ [cytoplasm] + ethanol [extracellular] -> ethanol [cytoplasm] + H+ [extracellular]
   Genes: KLMA_20151

15426. antiport: ethanol vs H+ [e]<=>[c]
   ethanol [cytoplasm] + H+ [extracellular] -> H+ [cytoplasm] + ethanol [extracellular]
   Genes: KLMA_20151

15427. antiport: ethanol vs H+ [e]<=>[c]
   H+ [cytoplasm] + ethanol [extracellular] -> ethanol [cytoplasm] + H+ [extracellular]
   Genes: KLMA_80174

15428. antiport: ethanol vs H+ [e]<=>[c]
   ethanol [cytoplasm] + H+ [extracellular] -> H+ [cytoplasm] + ethanol [extracellular]
   Genes: KLMA_80174

15429. antiport: ethanol vs H+ [e]<=>[c]
   H+ [cytoplasm] + ethanol [extracellular] -> ethanol [cytoplasm] + H+ [extracellular]
   Genes: KLMA_40084

15430. antiport: ethanol vs H+ [e]<=>[c]
   ethanol [cytoplasm] + H+ [extracellular] -> H+ [cytoplasm] + ethanol [extracellular]
   Genes: KLMA_40084

15431. antiport: ethanol vs H+ [e]<=>[c]
   H+ [cytoplasm] + ethanol [extracellular] -> ethanol [cytoplasm] + H+ [extracellular]
   Genes: KLMA_50139

15432. antiport: ethanol vs H+ [e]<=>[c]
   ethanol [cytoplasm] + H+ [extracellular] -> H+ [cytoplasm] + ethanol [extracellular]
   Genes: KLMA_50139

15433. antiport: ethanol vs H+ [e]<=>[c]
   H+ [cytoplasm] + ethanol [extracellular] -> ethanol [cytoplasm] + H+ [extracellular]
   Genes: KLMA_10519

15434. antiport: ethanol vs H+ [e]<=>[c]
   ethanol [cytoplasm] + H+ [extracellular] -> H+ [cytoplasm] + ethanol [extracellular]
   Genes: KLMA_10519

15435. antiport: ethanol vs H+ [e]<=>[c]
   H+ [cytoplasm] + ethanol [extracellular] -> ethanol [cytoplasm] + H+ [extracellular]
   Genes: KLMA_10008

15436. antiport: ethanol vs H+ [e]<=>[c]
   ethanol [cytoplasm] + H+ [extracellular] -> H+ [cytoplasm] + ethanol [extracellular]
   Genes: KLMA_10008

15437. antiport: ethanol vs H+ [e]<=>[c]
   H+ [cytoplasm] + ethanol [extracellular] -> ethanol [cytoplasm] + H+ [extracellular]
   Genes: KLMA_10010

15438. antiport: ethanol vs H+ [e]<=>[c]
   ethanol [cytoplasm] + H+ [extracellular] -> H+ [cytoplasm] + ethanol [extracellular]
   Genes: KLMA_10010

15439. antiport: ethanol vs H+ [e]<=>[c]
   H+ [cytoplasm] + ethanol [extracellular] -> ethanol [cytoplasm] + H+ [extracellular]
   Genes: KLMA_40087

15440. antiport: ethanol vs H+ [e]<=>[c]
   ethanol [cytoplasm] + H+ [extracellular] -> H+ [cytoplasm] + ethanol [extracellular]
   Genes: KLMA_40087

15441. antiport: ethanol vs H+ [e]<=>[c]
   H+ [cytoplasm] + ethanol [extracellular] -> ethanol [cytoplasm] + H+ [extracellular]
   Genes: KLMA_10789

15442. antiport: ethanol vs H+ [e]<=>[c]
   ethanol [cytoplasm] + H+ [extracellular] -> H+ [cytoplasm] + ethanol [extracellular]
   Genes: KLMA_10789

15443. antiport: ethanol vs H+ [e]<=>[c]
   H+ [cytoplasm] + ethanol [extracellular] -> ethanol [cytoplasm] + H+ [extracellular]
   Genes: KLMA_40627

15444. antiport: ethanol vs H+ [e]<=>[c]
   ethanol [cytoplasm] + H+ [extracellular] -> H+ [cytoplasm] + ethanol [extracellular]
   Genes: KLMA_40627

15445. antiport: ethanol vs H+ [e]<=>[c]
   H+ [cytoplasm] + ethanol [extracellular] -> ethanol [cytoplasm] + H+ [extracellular]
   Genes: KLMA_80071

15446. antiport: ethanol vs H+ [e]<=>[c]
   ethanol [cytoplasm] + H+ [extracellular] -> H+ [cytoplasm] + ethanol [extracellular]
   Genes: KLMA_80071

15447. antiport: ethanol vs H+ [e]<=>[c]
   H+ [cytoplasm] + ethanol [extracellular] -> ethanol [cytoplasm] + H+ [extracellular]
   Genes: KLMA_10009

15448. antiport: ethanol vs H+ [e]<=>[c]
   ethanol [cytoplasm] + H+ [extracellular] -> H+ [cytoplasm] + ethanol [extracellular]
   Genes: KLMA_10009

15449. diffusion: ethanol[c]<=>[m]
   ethanol [cytoplasm] <-> ethanol [mitochondrion]

15450. active diffusion: histamine [c]=>[e]
   ATP [cytoplasm] + H2O [cytoplasm] + histamine [cytoplasm] -> H+ [cytoplasm] + ADP [cytoplasm] + phosphate [cytoplasm] + histamine [extracellular]
   Genes: KLMA_10678

15451. antiport: H+ vs histamine [e]<=>[c]
   H+ [cytoplasm] + histamine [extracellular] -> H+ [extracellular] + histamine [cytoplasm]
   Genes: KLMA_50139

15452. active diffusion: histamine [c]=>[e]
   ATP [cytoplasm] + H2O [cytoplasm] + histamine [cytoplasm] -> H+ [cytoplasm] + ADP [cytoplasm] + phosphate [cytoplasm] + histamine [extracellular]
   Genes: KLMA_40176

15453. antiport: H+ vs histamine [e]<=>[c]
   H+ [cytoplasm] + histamine [extracellular] -> H+ [extracellular] + histamine [cytoplasm]
   Genes: KLMA_10519

15454. active diffusion: histamine [c]=>[e]
   ATP [cytoplasm] + H2O [cytoplasm] + histamine [cytoplasm] -> H+ [cytoplasm] + ADP [cytoplasm] + phosphate [cytoplasm] + histamine [extracellular]
   Genes: KLMA_10655

15455. antiport: H+ vs histamine [e]<=>[c]
   H+ [cytoplasm] + histamine [extracellular] -> H+ [extracellular] + histamine [cytoplasm]
   Genes: KLMA_10008

15456. active diffusion: histamine [c]=>[e]
   ATP [cytoplasm] + H2O [cytoplasm] + histamine [cytoplasm] -> H+ [cytoplasm] + ADP [cytoplasm] + phosphate [cytoplasm] + histamine [extracellular]
   Genes: KLMA_10089

15457. antiport: H+ vs histamine [e]<=>[c]
   H+ [cytoplasm] + histamine [extracellular] -> H+ [extracellular] + histamine [cytoplasm]
   Genes: KLMA_10010

15458. active diffusion: histamine [c]=>[e]
   ATP [cytoplasm] + H2O [cytoplasm] + histamine [cytoplasm] -> H+ [cytoplasm] + ADP [cytoplasm] + phosphate [cytoplasm] + histamine [extracellular]
   Genes: KLMA_80021

15459. antiport: H+ vs histamine [e]<=>[c]
   H+ [cytoplasm] + histamine [extracellular] -> H+ [extracellular] + histamine [cytoplasm]
   Genes: KLMA_40087

15460. active diffusion: histamine [c]=>[e]
   ATP [cytoplasm] + H2O [cytoplasm] + histamine [cytoplasm] -> H+ [cytoplasm] + ADP [cytoplasm] + phosphate [cytoplasm] + histamine [extracellular]
   Genes: KLMA_40244

15461. antiport: H+ vs histamine [e]<=>[c]
   H+ [cytoplasm] + histamine [extracellular] -> H+ [extracellular] + histamine [cytoplasm]
   Genes: KLMA_40627

15462. active diffusion: histamine [c]=>[e]
   ATP [cytoplasm] + H2O [cytoplasm] + histamine [cytoplasm] -> H+ [cytoplasm] + ADP [cytoplasm] + phosphate [cytoplasm] + histamine [extracellular]
   Genes: KLMA_40245

15463. antiport: H+ vs histamine [e]<=>[c]
   H+ [cytoplasm] + histamine [extracellular] -> H+ [extracellular] + histamine [cytoplasm]
   Genes: KLMA_20580

15464. active diffusion: histamine [c]=>[e]
   ATP [cytoplasm] + H2O [cytoplasm] + histamine [cytoplasm] -> H+ [cytoplasm] + ADP [cytoplasm] + phosphate [cytoplasm] + histamine [extracellular]
   Genes: KLMA_10653

15465. antiport: H+ vs histamine [e]<=>[c]
   H+ [cytoplasm] + histamine [extracellular] -> H+ [extracellular] + histamine [cytoplasm]
   Genes: KLMA_30276

15466. active diffusion: histamine [c]=>[e]
   ATP [cytoplasm] + H2O [cytoplasm] + histamine [cytoplasm] -> H+ [cytoplasm] + ADP [cytoplasm] + phosphate [cytoplasm] + histamine [extracellular]
   Genes: KLMA_30034

15467. antiport: H+ vs histamine [e]<=>[c]
   H+ [cytoplasm] + histamine [extracellular] -> H+ [extracellular] + histamine [cytoplasm]
   Genes: KLMA_20151

15468. active diffusion: histamine [c]=>[e]
   ATP [cytoplasm] + H2O [cytoplasm] + histamine [cytoplasm] -> H+ [cytoplasm] + ADP [cytoplasm] + phosphate [cytoplasm] + histamine [extracellular]
   Genes: KLMA_80415

15469. antiport: H+ vs histamine [e]<=>[c]
   H+ [cytoplasm] + histamine [extracellular] -> H+ [extracellular] + histamine [cytoplasm]
   Genes: KLMA_40084

15470. antiport: H+ vs histamine [e]<=>[c]
   H+ [extracellular] + histamine [cytoplasm] -> H+ [cytoplasm] + histamine [extracellular]
   Genes: KLMA_50139

15471. antiport: H+ vs histamine [e]<=>[c]
   H+ [extracellular] + histamine [cytoplasm] -> H+ [cytoplasm] + histamine [extracellular]
   Genes: KLMA_10519

15472. antiport: H+ vs histamine [e]<=>[c]
   H+ [extracellular] + histamine [cytoplasm] -> H+ [cytoplasm] + histamine [extracellular]
   Genes: KLMA_10008

15473. antiport: H+ vs histamine [e]<=>[c]
   H+ [extracellular] + histamine [cytoplasm] -> H+ [cytoplasm] + histamine [extracellular]
   Genes: KLMA_10010

15474. antiport: H+ vs histamine [e]<=>[c]
   H+ [extracellular] + histamine [cytoplasm] -> H+ [cytoplasm] + histamine [extracellular]
   Genes: KLMA_40087

15475. antiport: H+ vs histamine [e]<=>[c]
   H+ [extracellular] + histamine [cytoplasm] -> H+ [cytoplasm] + histamine [extracellular]
   Genes: KLMA_40627

15476. antiport: H+ vs histamine [e]<=>[c]
   H+ [extracellular] + histamine [cytoplasm] -> H+ [cytoplasm] + histamine [extracellular]
   Genes: KLMA_20580

15477. antiport: H+ vs histamine [e]<=>[c]
   H+ [extracellular] + histamine [cytoplasm] -> H+ [cytoplasm] + histamine [extracellular]
   Genes: KLMA_30276

15478. antiport: H+ vs histamine [e]<=>[c]
   H+ [extracellular] + histamine [cytoplasm] -> H+ [cytoplasm] + histamine [extracellular]
   Genes: KLMA_20151

15479. antiport: H+ vs histamine [e]<=>[c]
   H+ [extracellular] + histamine [cytoplasm] -> H+ [cytoplasm] + histamine [extracellular]
   Genes: KLMA_40084

15480. diffusion: histamine [c]=>[e]
   histamine [cytoplasm] -> histamine [extracellular]
   Genes: KLMA_40152

15481. diffusion: histamine [c]=>[e]
   histamine [cytoplasm] -> histamine [extracellular]
   Genes: KLMA_10689

15482. diffusion: histamine [c]=>[e]
   histamine [cytoplasm] -> histamine [extracellular]
   Genes: KLMA_50112

15483. diffusion: histamine [c]=>[e]
   histamine [cytoplasm] -> histamine [extracellular]
   Genes: KLMA_70218

15484. diffusion: histamine [c]=>[e]
   histamine [cytoplasm] -> histamine [extracellular]
   Genes: KLMA_10527

15485. diffusion: histamine [c]=>[e]
   histamine [cytoplasm] -> histamine [extracellular]
   Genes: KLMA_80235

15486. active diffusion: L-arginine [c]=>[e]
   ATP [cytoplasm] + H2O [cytoplasm] + L-arginine [cytoplasm] -> H+ [cytoplasm] + ADP [cytoplasm] + phosphate [cytoplasm] + L-arginine [extracellular]
   Genes: KLMA_20471

15487. active diffusion: L-arginine [e]=>[c]
   ATP [cytoplasm] + H2O [cytoplasm] + L-arginine [extracellular] -> H+ [cytoplasm] + ADP [cytoplasm] + phosphate [cytoplasm] + L-arginine [cytoplasm]
   Genes: KLMA_10655

15488. active diffusion: L-arginine [c]=>[e]
   ATP [cytoplasm] + H2O [cytoplasm] + L-arginine [cytoplasm] -> H+ [cytoplasm] + ADP [cytoplasm] + phosphate [cytoplasm] + L-arginine [extracellular]
   Genes: KLMA_10655

15489. active diffusion: L-arginine [e]=>[c]
   ATP [cytoplasm] + H2O [cytoplasm] + L-arginine [extracellular] -> H+ [cytoplasm] + ADP [cytoplasm] + phosphate [cytoplasm] + L-arginine [cytoplasm]
   Genes: KLMA_40244

15490. active diffusion: L-arginine [c]=>[e]
   ATP [cytoplasm] + H2O [cytoplasm] + L-arginine [cytoplasm] -> H+ [cytoplasm] + ADP [cytoplasm] + phosphate [cytoplasm] + L-arginine [extracellular]
   Genes: KLMA_40244

15491. active diffusion: L-arginine [e]=>[c]
   ATP [cytoplasm] + H2O [cytoplasm] + L-arginine [extracellular] -> H+ [cytoplasm] + ADP [cytoplasm] + phosphate [cytoplasm] + L-arginine [cytoplasm]
   Genes: KLMA_40245

15492. active diffusion: L-arginine [c]=>[e]
   ATP [cytoplasm] + H2O [cytoplasm] + L-arginine [cytoplasm] -> H+ [cytoplasm] + ADP [cytoplasm] + phosphate [cytoplasm] + L-arginine [extracellular]
   Genes: KLMA_40245

15493. active diffusion: L-arginine [e]=>[c]
   ATP [cytoplasm] + H2O [cytoplasm] + L-arginine [extracellular] -> H+ [cytoplasm] + ADP [cytoplasm] + phosphate [cytoplasm] + L-arginine [cytoplasm]
   Genes: KLMA_10653

15494. active diffusion: L-arginine [c]=>[e]
   ATP [cytoplasm] + H2O [cytoplasm] + L-arginine [cytoplasm] -> H+ [cytoplasm] + ADP [cytoplasm] + phosphate [cytoplasm] + L-arginine [extracellular]
   Genes: KLMA_10653

15495. symport: H+, L-arginine [e]=>[c]
   H+ [extracellular] + L-arginine [extracellular] -> H+ [cytoplasm] + L-arginine [cytoplasm]
   Genes: KLMA_50040

15496. antiport: agmatine vs L-arginine [e]<=>[c]
   L-arginine [cytoplasm] + agmatine [extracellular] -> agmatine [cytoplasm] + L-arginine [extracellular]
   Genes: KLMA_40123

15497. symport: H+, L-arginine [e]=>[c]
   H+ [extracellular] + L-arginine [extracellular] -> H+ [cytoplasm] + L-arginine [cytoplasm]
   Genes: KLMA_10106

15498. antiport: agmatine vs L-arginine [e]<=>[c]
   L-arginine [cytoplasm] + agmatine [extracellular] -> agmatine [cytoplasm] + L-arginine [extracellular]
   Genes: KLMA_10394

15499. symport: H+, L-arginine [e]=>[c]
   H+ [extracellular] + L-arginine [extracellular] -> H+ [cytoplasm] + L-arginine [cytoplasm]
   Genes: KLMA_60074

15500. antiport: agmatine vs L-arginine [e]<=>[c]
   L-arginine [cytoplasm] + agmatine [extracellular] -> agmatine [cytoplasm] + L-arginine [extracellular]
   Genes: KLMA_10071

15501. symport: H+, L-arginine [e]=>[c]
   H+ [extracellular] + L-arginine [extracellular] -> H+ [cytoplasm] + L-arginine [cytoplasm]
   Genes: KLMA_10394

15502. antiport: agmatine vs L-arginine [e]<=>[c]
   L-arginine [cytoplasm] + agmatine [extracellular] -> agmatine [cytoplasm] + L-arginine [extracellular]
   Genes: KLMA_80054

15503. symport: H+, L-arginine [e]=>[c]
   H+ [extracellular] + L-arginine [extracellular] -> H+ [cytoplasm] + L-arginine [cytoplasm]
   Genes: KLMA_10071

15504. antiport: agmatine vs L-arginine [e]<=>[c]
   L-arginine [cytoplasm] + agmatine [extracellular] -> agmatine [cytoplasm] + L-arginine [extracellular]
   Genes: KLMA_50232

15505. symport: H+, L-arginine [e]=>[c]
   H+ [extracellular] + L-arginine [extracellular] -> H+ [cytoplasm] + L-arginine [cytoplasm]
   Genes: KLMA_80054

15506. antiport: agmatine vs L-arginine [e]<=>[c]
   L-arginine [cytoplasm] + agmatine [extracellular] -> agmatine [cytoplasm] + L-arginine [extracellular]
   Genes: KLMA_10532

15507. symport: H+, L-arginine [e]=>[c]
   H+ [extracellular] + L-arginine [extracellular] -> H+ [cytoplasm] + L-arginine [cytoplasm]
   Genes: KLMA_30509

15508. antiport: H+ vs L-arginine [e]<=>[c]
   L-arginine [cytoplasm] + H+ [extracellular] -> H+ [cytoplasm] + L-arginine [extracellular]
   Genes: KLMA_70001

15509. symport: H+, L-arginine [e]=>[c]
   H+ [extracellular] + L-arginine [extracellular] -> H+ [cytoplasm] + L-arginine [cytoplasm]
   Genes: KLMA_10107

15510. antiport: H+ vs L-arginine [e]<=>[c]
   L-arginine [cytoplasm] + H+ [extracellular] -> H+ [cytoplasm] + L-arginine [extracellular]
   Genes: KLMA_60041

15511. symport: H+, L-arginine [e]=>[c]
   H+ [extracellular] + L-arginine [extracellular] -> H+ [cytoplasm] + L-arginine [cytoplasm]
   Genes: KLMA_30073

15512. antiport: H+ vs L-arginine [e]<=>[c]
   L-arginine [cytoplasm] + H+ [extracellular] -> H+ [cytoplasm] + L-arginine [extracellular]
   Genes: KLMA_20366

15513. symport: H+, L-arginine [e]=>[c]
   H+ [extracellular] + L-arginine [extracellular] -> H+ [cytoplasm] + L-arginine [cytoplasm]
   Genes: KLMA_80416

15514. antiport: H+ vs L-arginine [e]<=>[c]
   L-arginine [cytoplasm] + H+ [extracellular] -> H+ [cytoplasm] + L-arginine [extracellular]
   Genes: KLMA_30073

15515. symport: H+, L-arginine [e]=>[c]
   H+ [extracellular] + L-arginine [extracellular] -> H+ [cytoplasm] + L-arginine [cytoplasm]
   Genes: KLMA_30017

15516. antiport: H+ vs L-arginine [e]<=>[c]
   L-arginine [cytoplasm] + H+ [extracellular] -> H+ [cytoplasm] + L-arginine [extracellular]
   Genes: KLMA_80416

15517. symport: H+, L-arginine [e]=>[c]
   H+ [extracellular] + L-arginine [extracellular] -> H+ [cytoplasm] + L-arginine [cytoplasm]
   Genes: KLMA_70214

15518. antiport: H+ vs L-arginine [e]<=>[c]
   L-arginine [cytoplasm] + H+ [extracellular] -> H+ [cytoplasm] + L-arginine [extracellular]
   Genes: KLMA_30093

15519. symport: H+, L-arginine [e]=>[c]
   H+ [extracellular] + L-arginine [extracellular] -> H+ [cytoplasm] + L-arginine [cytoplasm]
   Genes: KLMA_60221

15520. antiport: H+ vs L-arginine [e]<=>[c]
   L-arginine [cytoplasm] + H+ [extracellular] -> H+ [cytoplasm] + L-arginine [extracellular]
   Genes: KLMA_20795

15521. symport: H+, L-arginine [e]=>[c]
   H+ [extracellular] + L-arginine [extracellular] -> H+ [cytoplasm] + L-arginine [cytoplasm]
   Genes: KLMA_50232

15522. antiport: H+ vs L-arginine [e]<=>[c]
   L-arginine [cytoplasm] + H+ [extracellular] -> H+ [cytoplasm] + L-arginine [extracellular]
   Genes: KLMA_20485

15523. symport: H+, L-arginine [e]=>[c]
   H+ [extracellular] + L-arginine [extracellular] -> H+ [cytoplasm] + L-arginine [cytoplasm]
   Genes: KLMA_30352

15524. antiport: H+ vs L-arginine [e]<=>[c]
   L-arginine [cytoplasm] + H+ [extracellular] -> H+ [cytoplasm] + L-arginine [extracellular]
   Genes: KLMA_20592

15525. symport: H+, L-arginine [e]=>[c]
   H+ [extracellular] + L-arginine [extracellular] -> H+ [cytoplasm] + L-arginine [cytoplasm]
   Genes: KLMA_50507

15526. antiport: H+ vs L-arginine [e]<=>[c]
   L-arginine [cytoplasm] + H+ [extracellular] -> H+ [cytoplasm] + L-arginine [extracellular]
   Genes: KLMA_50233

15527. symport: H+, L-arginine [e]=>[c]
   H+ [extracellular] + L-arginine [extracellular] -> H+ [cytoplasm] + L-arginine [cytoplasm]
   Genes: KLMA_10532

15528. antiport: H+ vs L-arginine [e]<=>[c]
   L-arginine [cytoplasm] + H+ [extracellular] -> H+ [cytoplasm] + L-arginine [extracellular]
   Genes: KLMA_70354

15529. symport: H+, L-arginine [e]=>[c]
   H+ [extracellular] + L-arginine [extracellular] -> H+ [cytoplasm] + L-arginine [cytoplasm]
   Genes: KLMA_10386

15530. antiport: H+ vs L-arginine [e]<=>[c]
   L-arginine [cytoplasm] + H+ [extracellular] -> H+ [cytoplasm] + L-arginine [extracellular]
   Genes: KLMA_50433

15531. symport: H+, L-arginine [e]=>[c]
   H+ [extracellular] + L-arginine [extracellular] -> H+ [cytoplasm] + L-arginine [cytoplasm]
   Genes: KLMA_70384

15532. antiport: H+ vs L-arginine [e]<=>[c]
   L-arginine [cytoplasm] + H+ [extracellular] -> H+ [cytoplasm] + L-arginine [extracellular]
   Genes: KLMA_40096

15533. symport: H+, L-arginine [e]=>[c]
   H+ [extracellular] + L-arginine [extracellular] -> H+ [cytoplasm] + L-arginine [cytoplasm]
   Genes: KLMA_80006

15534. antiport: H+ vs L-arginine [e]<=>[c]
   L-arginine [cytoplasm] + H+ [extracellular] -> H+ [cytoplasm] + L-arginine [extracellular]
   Genes: KLMA_20544

15535. symport: H+, L-arginine [e]=>[c]
   H+ [extracellular] + L-arginine [extracellular] -> H+ [cytoplasm] + L-arginine [cytoplasm]
   Genes: KLMA_80007

15536. antiport: H+ vs L-arginine [e]<=>[c]
   L-arginine [cytoplasm] + H+ [extracellular] -> H+ [cytoplasm] + L-arginine [extracellular]
   Genes: KLMA_20151

15537. symport: H+, L-arginine [e]=>[c]
   H+ [extracellular] + L-arginine [extracellular] -> H+ [cytoplasm] + L-arginine [cytoplasm]
   Genes: KLMA_10102

15538. antiport: H+ vs L-arginine [e]<=>[c]
   L-arginine [cytoplasm] + H+ [extracellular] -> H+ [cytoplasm] + L-arginine [extracellular]
   Genes: KLMA_40084

15539. symport: H+, L-arginine [e]=>[c]
   H+ [extracellular] + L-arginine [extracellular] -> H+ [cytoplasm] + L-arginine [cytoplasm]
   Genes: KLMA_70152

15540. antiport: H+ vs L-arginine [e]<=>[c]
   L-arginine [cytoplasm] + H+ [extracellular] -> H+ [cytoplasm] + L-arginine [extracellular]
   Genes: KLMA_50139

15541. symport: H+, L-arginine [e]=>[c]
   H+ [extracellular] + L-arginine [extracellular] -> H+ [cytoplasm] + L-arginine [cytoplasm]
   Genes: KLMA_80122

15542. antiport: H+ vs L-arginine [e]<=>[c]
   L-arginine [cytoplasm] + H+ [extracellular] -> H+ [cytoplasm] + L-arginine [extracellular]
   Genes: KLMA_80068

15543. symport: H+, L-arginine [e]=>[c]
   H+ [extracellular] + L-arginine [extracellular] -> H+ [cytoplasm] + L-arginine [cytoplasm]
   Genes: KLMA_40123

15544. antiport: H+ vs L-arginine [e]<=>[c]
   L-arginine [cytoplasm] + H+ [extracellular] -> H+ [cytoplasm] + L-arginine [extracellular]
   Genes: KLMA_80174

15545. symport: H+, L-arginine [e]=>[c]
   H+ [extracellular] + L-arginine [extracellular] -> H+ [cytoplasm] + L-arginine [cytoplasm]
   Genes: KLMA_10005

15546. antiport: H+ vs L-arginine [e]<=>[c]
   L-arginine [cytoplasm] + H+ [extracellular] -> H+ [cytoplasm] + L-arginine [extracellular]
   Genes: KLMA_10789

15547. symport: H+, L-arginine [e]=>[c]
   H+ [extracellular] + L-arginine [extracellular] -> H+ [cytoplasm] + L-arginine [cytoplasm]
   Genes: KLMA_20833

15548. antiport: H+ vs L-arginine [e]<=>[c]
   L-arginine [cytoplasm] + H+ [extracellular] -> H+ [cytoplasm] + L-arginine [extracellular]
   Genes: KLMA_60531

15549. symport: H+, L-arginine [e]=>[c]
   H+ [extracellular] + L-arginine [extracellular] -> H+ [cytoplasm] + L-arginine [cytoplasm]
   Genes: KLMA_50637

15550. antiport: H+ vs L-arginine [e]<=>[c]
   L-arginine [cytoplasm] + H+ [extracellular] -> H+ [cytoplasm] + L-arginine [extracellular]
   Genes: KLMA_80071

15551. symport: L-arginine, L-lysine [e]=>[c]
   L-arginine [extracellular] + L-lysine [extracellular] -> L-arginine [cytoplasm] + L-lysine [cytoplasm]
   Genes: KLMA_10169

15552. antiport: H+ vs L-arginine [e]<=>[c]
   L-arginine [cytoplasm] + H+ [extracellular] -> H+ [cytoplasm] + L-arginine [extracellular]
   Genes: KLMA_10009

15553. symport: L-arginine, L-lysine [e]=>[c]
   L-arginine [extracellular] + L-lysine [extracellular] -> L-arginine [cytoplasm] + L-lysine [cytoplasm]
   Genes: KLMA_10684

15554. antiport: H+ vs L-arginine [e]<=>[c]
   L-arginine [cytoplasm] + H+ [extracellular] -> H+ [cytoplasm] + L-arginine [extracellular]
   Genes: KLMA_30001

15555. antiport: agmatine vs L-arginine [e]<=>[c]
   agmatine [cytoplasm] + L-arginine [extracellular] -> L-arginine [cytoplasm] + agmatine [extracellular]
   Genes: KLMA_40123

15556. antiport: H+ vs L-arginine [e]<=>[c]
   L-arginine [cytoplasm] + H+ [extracellular] -> H+ [cytoplasm] + L-arginine [extracellular]
   Genes: KLMA_50001

15557. antiport: agmatine vs L-arginine [e]<=>[c]
   agmatine [cytoplasm] + L-arginine [extracellular] -> L-arginine [cytoplasm] + agmatine [extracellular]
   Genes: KLMA_10394

15558. antiport: H+ vs L-arginine [e]<=>[c]
   L-arginine [cytoplasm] + H+ [extracellular] -> H+ [cytoplasm] + L-arginine [extracellular]
   Genes: KLMA_60558

15559. antiport: agmatine vs L-arginine [e]<=>[c]
   agmatine [cytoplasm] + L-arginine [extracellular] -> L-arginine [cytoplasm] + agmatine [extracellular]
   Genes: KLMA_10071

15560. diffusion: L-arginine [e]<=>[c]
   L-arginine [cytoplasm] -> L-arginine [extracellular]
   Genes: KLMA_70001

15561. antiport: agmatine vs L-arginine [e]<=>[c]
   agmatine [cytoplasm] + L-arginine [extracellular] -> L-arginine [cytoplasm] + agmatine [extracellular]
   Genes: KLMA_80054

15562. diffusion: L-arginine [e]<=>[c]
   L-arginine [cytoplasm] -> L-arginine [extracellular]
   Genes: KLMA_30276

15563. antiport: agmatine vs L-arginine [e]<=>[c]
   agmatine [cytoplasm] + L-arginine [extracellular] -> L-arginine [cytoplasm] + agmatine [extracellular]
   Genes: KLMA_50232

15564. diffusion: L-arginine [e]<=>[c]
   L-arginine [cytoplasm] -> L-arginine [extracellular]
   Genes: KLMA_20151

15565. antiport: agmatine vs L-arginine [e]<=>[c]
   agmatine [cytoplasm] + L-arginine [extracellular] -> L-arginine [cytoplasm] + agmatine [extracellular]
   Genes: KLMA_10532

15566. diffusion: L-arginine [e]<=>[c]
   L-arginine [cytoplasm] -> L-arginine [extracellular]
   Genes: KLMA_40084

15567. antiport: H+ vs L-arginine [e]<=>[c]
   H+ [cytoplasm] + L-arginine [extracellular] -> L-arginine [cytoplasm] + H+ [extracellular]
   Genes: KLMA_70001

15568. diffusion: L-arginine [e]<=>[c]
   L-arginine [cytoplasm] -> L-arginine [extracellular]
   Genes: KLMA_50139

15569. antiport: H+ vs L-arginine [e]<=>[c]
   H+ [cytoplasm] + L-arginine [extracellular] -> L-arginine [cytoplasm] + H+ [extracellular]
   Genes: KLMA_60041

15570. diffusion: L-arginine [e]<=>[c]
   L-arginine [cytoplasm] -> L-arginine [extracellular]
   Genes: KLMA_10519

15571. antiport: H+ vs L-arginine [e]<=>[c]
   H+ [cytoplasm] + L-arginine [extracellular] -> L-arginine [cytoplasm] + H+ [extracellular]
   Genes: KLMA_20366

15572. diffusion: L-arginine [e]<=>[c]
   L-arginine [cytoplasm] -> L-arginine [extracellular]
   Genes: KLMA_10008

15573. antiport: H+ vs L-arginine [e]<=>[c]
   H+ [cytoplasm] + L-arginine [extracellular] -> L-arginine [cytoplasm] + H+ [extracellular]
   Genes: KLMA_30073

15574. diffusion: L-arginine [e]<=>[c]
   L-arginine [cytoplasm] -> L-arginine [extracellular]
   Genes: KLMA_10010

15575. antiport: H+ vs L-arginine [e]<=>[c]
   H+ [cytoplasm] + L-arginine [extracellular] -> L-arginine [cytoplasm] + H+ [extracellular]
   Genes: KLMA_80416

15576. diffusion: L-arginine [e]<=>[c]
   L-arginine [cytoplasm] -> L-arginine [extracellular]
   Genes: KLMA_40087

15577. antiport: H+ vs L-arginine [e]<=>[c]
   H+ [cytoplasm] + L-arginine [extracellular] -> L-arginine [cytoplasm] + H+ [extracellular]
   Genes: KLMA_30093

15578. diffusion: L-arginine [e]<=>[c]
   L-arginine [cytoplasm] -> L-arginine [extracellular]
   Genes: KLMA_50065

15579. antiport: H+ vs L-arginine [e]<=>[c]
   H+ [cytoplasm] + L-arginine [extracellular] -> L-arginine [cytoplasm] + H+ [extracellular]
   Genes: KLMA_20795

15580. diffusion: L-arginine [e]<=>[c]
   L-arginine [cytoplasm] -> L-arginine [extracellular]
   Genes: KLMA_40627

15581. antiport: H+ vs L-arginine [e]<=>[c]
   H+ [cytoplasm] + L-arginine [extracellular] -> L-arginine [cytoplasm] + H+ [extracellular]
   Genes: KLMA_20485

15582. diffusion: L-arginine [e]<=>[c]
   L-arginine [cytoplasm] -> L-arginine [extracellular]
   Genes: KLMA_30001

15583. antiport: H+ vs L-arginine [e]<=>[c]
   H+ [cytoplasm] + L-arginine [extracellular] -> L-arginine [cytoplasm] + H+ [extracellular]
   Genes: KLMA_20592

15584. diffusion: L-arginine [e]<=>[c]
   L-arginine [cytoplasm] -> L-arginine [extracellular]
   Genes: KLMA_50001

15585. antiport: H+ vs L-arginine [e]<=>[c]
   H+ [cytoplasm] + L-arginine [extracellular] -> L-arginine [cytoplasm] + H+ [extracellular]
   Genes: KLMA_50233

15586. diffusion: L-arginine [e]<=>[c]
   L-arginine [cytoplasm] -> L-arginine [extracellular]
   Genes: KLMA_60558

15587. antiport: H+ vs L-arginine [e]<=>[c]
   H+ [cytoplasm] + L-arginine [extracellular] -> L-arginine [cytoplasm] + H+ [extracellular]
   Genes: KLMA_70354

15588. antiport: H+ vs L-arginine [e]<=>[c]
   H+ [cytoplasm] + L-arginine [extracellular] -> L-arginine [cytoplasm] + H+ [extracellular]
   Genes: KLMA_50433

15589. antiport: H+ vs L-arginine [e]<=>[c]
   H+ [cytoplasm] + L-arginine [extracellular] -> L-arginine [cytoplasm] + H+ [extracellular]
   Genes: KLMA_40096

15590. antiport: H+ vs L-arginine [e]<=>[c]
   H+ [cytoplasm] + L-arginine [extracellular] -> L-arginine [cytoplasm] + H+ [extracellular]
   Genes: KLMA_20544

15591. antiport: H+ vs L-arginine [e]<=>[c]
   H+ [cytoplasm] + L-arginine [extracellular] -> L-arginine [cytoplasm] + H+ [extracellular]
   Genes: KLMA_20151

15592. antiport: H+ vs L-arginine [e]<=>[c]
   H+ [cytoplasm] + L-arginine [extracellular] -> L-arginine [cytoplasm] + H+ [extracellular]
   Genes: KLMA_40084

15593. antiport: H+ vs L-arginine [e]<=>[c]
   H+ [cytoplasm] + L-arginine [extracellular] -> L-arginine [cytoplasm] + H+ [extracellular]
   Genes: KLMA_50139

15594. antiport: H+ vs L-arginine [e]<=>[c]
   H+ [cytoplasm] + L-arginine [extracellular] -> L-arginine [cytoplasm] + H+ [extracellular]
   Genes: KLMA_80068

15595. antiport: H+ vs L-arginine [e]<=>[c]
   H+ [cytoplasm] + L-arginine [extracellular] -> L-arginine [cytoplasm] + H+ [extracellular]
   Genes: KLMA_80174

15596. antiport: H+ vs L-arginine [e]<=>[c]
   H+ [cytoplasm] + L-arginine [extracellular] -> L-arginine [cytoplasm] + H+ [extracellular]
   Genes: KLMA_10789

15597. antiport: H+ vs L-arginine [e]<=>[c]
   H+ [cytoplasm] + L-arginine [extracellular] -> L-arginine [cytoplasm] + H+ [extracellular]
   Genes: KLMA_60531

15598. antiport: H+ vs L-arginine [e]<=>[c]
   H+ [cytoplasm] + L-arginine [extracellular] -> L-arginine [cytoplasm] + H+ [extracellular]
   Genes: KLMA_80071

15599. antiport: H+ vs L-arginine [e]<=>[c]
   H+ [cytoplasm] + L-arginine [extracellular] -> L-arginine [cytoplasm] + H+ [extracellular]
   Genes: KLMA_10009

15600. antiport: H+ vs L-arginine [e]<=>[c]
   H+ [cytoplasm] + L-arginine [extracellular] -> L-arginine [cytoplasm] + H+ [extracellular]
   Genes: KLMA_30001

15601. antiport: H+ vs L-arginine [e]<=>[c]
   H+ [cytoplasm] + L-arginine [extracellular] -> L-arginine [cytoplasm] + H+ [extracellular]
   Genes: KLMA_50001

15602. antiport: H+ vs L-arginine [e]<=>[c]
   H+ [cytoplasm] + L-arginine [extracellular] -> L-arginine [cytoplasm] + H+ [extracellular]
   Genes: KLMA_60558

15603. diffusion: L-arginine [e]<=>[c]
   L-arginine [extracellular] -> L-arginine [cytoplasm]
   Genes: KLMA_70001

15604. diffusion: L-arginine [e]<=>[c]
   L-arginine [extracellular] -> L-arginine [cytoplasm]
   Genes: KLMA_30276

15605. diffusion: L-arginine [e]<=>[c]
   L-arginine [extracellular] -> L-arginine [cytoplasm]
   Genes: KLMA_20151

15606. diffusion: L-arginine [e]<=>[c]
   L-arginine [extracellular] -> L-arginine [cytoplasm]
   Genes: KLMA_40084

15607. diffusion: L-arginine [e]<=>[c]
   L-arginine [extracellular] -> L-arginine [cytoplasm]
   Genes: KLMA_50139

15608. diffusion: L-arginine [e]<=>[c]
   L-arginine [extracellular] -> L-arginine [cytoplasm]
   Genes: KLMA_10519

15609. diffusion: L-arginine [e]<=>[c]
   L-arginine [extracellular] -> L-arginine [cytoplasm]
   Genes: KLMA_10008

15610. diffusion: L-arginine [e]<=>[c]
   L-arginine [extracellular] -> L-arginine [cytoplasm]
   Genes: KLMA_10010

15611. diffusion: L-arginine [e]<=>[c]
   L-arginine [extracellular] -> L-arginine [cytoplasm]
   Genes: KLMA_40087

15612. diffusion: L-arginine [e]<=>[c]
   L-arginine [extracellular] -> L-arginine [cytoplasm]
   Genes: KLMA_50065

15613. diffusion: L-arginine [e]<=>[c]
   L-arginine [extracellular] -> L-arginine [cytoplasm]
   Genes: KLMA_40627

15614. diffusion: L-arginine [e]<=>[c]
   L-arginine [extracellular] -> L-arginine [cytoplasm]
   Genes: KLMA_30001

15615. diffusion: L-arginine [e]<=>[c]
   L-arginine [extracellular] -> L-arginine [cytoplasm]
   Genes: KLMA_50001

15616. diffusion: L-arginine [e]<=>[c]
   L-arginine [extracellular] -> L-arginine [cytoplasm]
   Genes: KLMA_60558

15617. antiport: agmatine vs D-arginine [e]<=>[c]
   D-arginine [cytoplasm] + agmatine [extracellular] -> agmatine [cytoplasm] + D-arginine [extracellular]
   Genes: KLMA_40123

15618. antiport: agmatine vs D-arginine [e]<=>[c]
   agmatine [cytoplasm] + D-arginine [extracellular] -> D-arginine [cytoplasm] + agmatine [extracellular]
   Genes: KLMA_40123

15619. antiport: agmatine vs D-arginine [e]<=>[c]
   D-arginine [cytoplasm] + agmatine [extracellular] -> agmatine [cytoplasm] + D-arginine [extracellular]
   Genes: KLMA_10394

15620. antiport: agmatine vs D-arginine [e]<=>[c]
   agmatine [cytoplasm] + D-arginine [extracellular] -> D-arginine [cytoplasm] + agmatine [extracellular]
   Genes: KLMA_10394

15621. antiport: agmatine vs D-arginine [e]<=>[c]
   D-arginine [cytoplasm] + agmatine [extracellular] -> agmatine [cytoplasm] + D-arginine [extracellular]
   Genes: KLMA_10071

15622. antiport: agmatine vs D-arginine [e]<=>[c]
   agmatine [cytoplasm] + D-arginine [extracellular] -> D-arginine [cytoplasm] + agmatine [extracellular]
   Genes: KLMA_10071

15623. antiport: agmatine vs D-arginine [e]<=>[c]
   D-arginine [cytoplasm] + agmatine [extracellular] -> agmatine [cytoplasm] + D-arginine [extracellular]
   Genes: KLMA_80054

15624. antiport: agmatine vs D-arginine [e]<=>[c]
   agmatine [cytoplasm] + D-arginine [extracellular] -> D-arginine [cytoplasm] + agmatine [extracellular]
   Genes: KLMA_80054

15625. antiport: agmatine vs D-arginine [e]<=>[c]
   D-arginine [cytoplasm] + agmatine [extracellular] -> agmatine [cytoplasm] + D-arginine [extracellular]
   Genes: KLMA_50232

15626. antiport: agmatine vs D-arginine [e]<=>[c]
   agmatine [cytoplasm] + D-arginine [extracellular] -> D-arginine [cytoplasm] + agmatine [extracellular]
   Genes: KLMA_50232

15627. antiport: agmatine vs D-arginine [e]<=>[c]
   D-arginine [cytoplasm] + agmatine [extracellular] -> agmatine [cytoplasm] + D-arginine [extracellular]
   Genes: KLMA_10532

15628. antiport: agmatine vs D-arginine [e]<=>[c]
   agmatine [cytoplasm] + D-arginine [extracellular] -> D-arginine [cytoplasm] + agmatine [extracellular]
   Genes: KLMA_10532

15629. antiport: agmatine vs H+ [e]=>[c]
   H+ [cytoplasm] + agmatine [extracellular] -> H+ [extracellular] + agmatine [cytoplasm]
   Genes: KLMA_20580

15630. antiport: agmatine vs H+ [e]=>[c]
   H+ [extracellular] + agmatine [cytoplasm] -> H+ [cytoplasm] + agmatine [extracellular]
   Genes: KLMA_20580

Subsystem: Transport